Murein Recycling in Escherichia coli str. K-12 substr. MG1655
Subsystem of Ec_iAF1260 (sousamd/optimModels), a genome-scale metabolic model of Escherichia coli str. K-12 substr. MG1655. It holds 38 reactions and 28 genes.

- D Alanyl D alanine + H2O -> 2 D Alanine in the cytosol. D alanine D alanine dipeptidase (EC 3.4.17.14), encoded by ddpX [b1488].
- H2O + two disacharide linked murein units tripeptide crosslinked tetrapeptide A2pm D ala middle of chain -> two linked disacharide tetrapeptide and tripeptide murein units uncrosslinked middle of chain in the periplasm. murein D D endopeptidase murein3px4p periplasm, encoded by dacB [b3182] or mepA [b2328] or pbpG [b2134].
- two linked disacharide tetrapeptide and tripeptide murein units uncrosslinked middle of chain -> N Acetyl D glucosamine anhydrous N Acetylmuramyl tripeptide + N Acetyl D glucosamine anhydrous N Acetylmuramyl tetrapeptide in the periplasm. murein lytic transglycosylase murein4p3p periplasm, encoded by slt [b4392] or mltA [b2813] or mltB [b2701] or emtA [b1193] or mltC [b2963].
- N Acetyl D glucosamine anhydrous N Acetylmuramyl tripeptide + H2O -> L alanine D glutamate meso 2 6 diaminoheptanedioate + N Acetyl D glucosamine anhydrous N Acetylmuramic acid in the periplasm. N Acetyl D glucosamine anhydrous N Acetylmuramyl tripeptide amidase periplasm, encoded by amiB [b4169] or amiA [b2435] or amiC [b2817].
- ATP [cytosol] + H2O [cytosol] + L alanine D glutamate meso 2 6 diaminoheptanedioate [periplasm] -> L alanine D glutamate meso 2 6 diaminoheptanedioate [cytosol] + ADP [cytosol] + H [cytosol] + Phosphate [cytosol]. tripeptide LalaDgluMdap transport via ABC system periplasm, encoded by mppA [b1329] and oppB [b1244] and oppC [b1245] and oppD [b1246] and oppF [b1247].
- L alanine D glutamate meso 2 6 diaminoheptanedioate + H2O -> meso 2 6 Diaminoheptanedioate + L alanine D glutamate in the cytosol. L alanyl gamma D glutamyl meso diaminopimelate hydrolase, encoded by mpaA [b1326].
- L alanine D glutamate <-> L alanine L glutamate in the cytosol. L alanyl gamma glutamate epimerase (EC 5.1.1.20), encoded by ycjG [b1325].
- L alanine L glutamate + H2O -> L Alanine + L Glutamate in the cytosol. L alanyl gamma L glutamate peptidase (EC 3.4.13.18), encoded by pepD [b0237].
- L alanine D glutamate meso 2 6 diaminoheptanedioate + ATP + UDP N acetylmuramate -> ADP + H + Phosphate + UDP N acetylmuramoyl L alanyl D gamma glutamyl meso 2 6 diaminopimelate in the cytosol. UDP N acetylmuramateL alanyl gamma D glutamyl meso diaminopimelate ligase, encoded by mpl [b4233].
- N Acetyl D glucosamine anhydrous N Acetylmuramic acid [periplasm] + H [periplasm] -> N Acetyl D glucosamine anhydrous N Acetylmuramic acid [cytosol] + H [cytosol]. GlcNAc anhMurNAc transport in via proton symport periplasm, encoded by ampG [b0433].
- N Acetyl D glucosamine anhydrous N Acetylmuramic acid + H2O -> N Acetyl D glucosamine + 1 6 anhydrous N Acetylmuramate in the cytosol. N Acetyl D glucosamine anhydrous N Acetylmuramyl beta 1 4 N acetylglucosaminidase, encoded by nagZ [b1107].
- N Acetyl D glucosamine + ATP -> N Acetyl D glucosamine 6 phosphate + ADP + H in the cytosol. N acetylglucosamine kinase (EC 2.7.1.59), encoded by nagK [b1119].
- 1 6 anhydrous N Acetylmuramate + ATP + H2O -> N acetylmuramate 6 phosphate + ADP + H in the cytosol. 1 6 anhydrous N Acetylmuramate kinase, encoded by anmK [b1640].
- N Acetyl D glucosamine anhydrous N Acetylmuramyl tripeptide [periplasm] + H [periplasm] -> N Acetyl D glucosamine anhydrous N Acetylmuramyl tripeptide [cytosol] + H [cytosol]. GlcNAc anhMurNAc tripeptide transport in via proton symport periplasm, encoded by ampG [b0433].
- N Acetyl D glucosamine anhydrous N Acetylmuramyl tripeptide + H2O -> L alanine D glutamate meso 2 6 diaminoheptanedioate + N Acetyl D glucosamine anhydrous N Acetylmuramic acid in the cytosol. N Acetyl D glucosamine anhydrous N Acetylmuramyl tripeptide amidase, encoded by ampD [b0110].
- N Acetyl D glucosamine anhydrous N Acetylmuramyl tripeptide + H2O -> N Acetyl D glucosamine + 1 6 anhydrous N Acetylmuramyl tripeptide in the cytosol. N Acetyl D glucosamine anhydrous N Acetylmuramyl tripeptide beta 1 4 N acetylglucosaminidase, encoded by nagZ [b1107].
- 1 6 anhydrous N Acetylmuramyl tripeptide + H2O -> L alanine D glutamate meso 2 6 diaminoheptanedioate + 1 6 anhydrous N Acetylmuramate in the cytosol. anhydrous N Acetylmuramyl tripeptide amidase, encoded by ampD [b0110].
- N Acetyl D glucosamine anhydrous N Acetylmuramyl tetrapeptide + H2O -> L alanine D glutamate meso 2 6 diaminoheptanedioate D alanine + N Acetyl D glucosamine anhydrous N Acetylmuramic acid in the periplasm. N Acetyl D glucosamine anhydrous N Acetylmuramyl tetrapeptide amidase periplasm, encoded by amiC [b2817] or amiB [b4169] or amiA [b2435].
- L alanine D glutamate meso 2 6 diaminoheptanedioate D alanine + H2O -> L alanine D glutamate meso 2 6 diaminoheptanedioate + D Alanine in the periplasm. tetrapeptide L D carboxypeptidase periplasm, no gene assigned.
- ATP [cytosol] + H2O [cytosol] + L alanine D glutamate meso 2 6 diaminoheptanedioate D alanine [periplasm] -> L alanine D glutamate meso 2 6 diaminoheptanedioate D alanine [cytosol] + ADP [cytosol] + H [cytosol] + Phosphate [cytosol]. tetrapeptide LalaDgluMdapDala transport via ABC system periplasm, encoded by oppA [b1243] and oppB [b1244] and oppC [b1245] and oppD [b1246] and oppF [b1247].
- L alanine D glutamate meso 2 6 diaminoheptanedioate D alanine + H2O -> L alanine D glutamate meso 2 6 diaminoheptanedioate + D Alanine in the cytosol. tetrapeptide L D carboxypeptidase, encoded by ldcA [b1192].
- L alanine D glutamate meso 2 6 diaminoheptanedioate D alanine + ATP + UDP N acetylmuramate -> ADP + H + Phosphate + UDP N acetylmuramoyl L alanyl D gamma glutamyl meso 2 6 diaminopimelate D alanine in the cytosol. UDP N acetylmuramateL alanyl gamma D glutamyl meso diaminopimelate D alanine ligase, encoded by mpl [b4233].
- H2O + UDP N acetylmuramoyl L alanyl D gamma glutamyl meso 2 6 diaminopimelate D alanine -> D Alanine + UDP N acetylmuramoyl L alanyl D gamma glutamyl meso 2 6 diaminopimelate in the cytosol. UDP N acetylmuramoyl L alanyl D gamma glutamyl meso 2 6 diaminopimelate D alanine L D carboxypeptidase, encoded by ldcA [b1192].
- N Acetyl D glucosamine anhydrous N Acetylmuramyl tetrapeptide + H2O -> D Alanine + N Acetyl D glucosamine anhydrous N Acetylmuramyl tripeptide in the periplasm. N Acetyl D glucosamine anhydrous N Acetylmuramyl tetrapeptide L D carboxypeptidase periplasmic, no gene assigned.
- N Acetyl D glucosamine anhydrous N Acetylmuramyl tetrapeptide [periplasm] + H [periplasm] -> N Acetyl D glucosamine anhydrous N Acetylmuramyl tetrapeptide [cytosol] + H [cytosol]. GlcNAc anhMurNAc tetrapeptide transport in via proton symport periplasm, encoded by ampG [b0433].
- N Acetyl D glucosamine anhydrous N Acetylmuramyl tetrapeptide + H2O -> L alanine D glutamate meso 2 6 diaminoheptanedioate D alanine + N Acetyl D glucosamine anhydrous N Acetylmuramic acid in the cytosol. N Acetyl D glucosamine anhydrous N Acetylmuramyl tetrapeptide amidase, encoded by ampD [b0110].
- N Acetyl D glucosamine anhydrous N Acetylmuramyl tetrapeptide + H2O -> D Alanine + N Acetyl D glucosamine anhydrous N Acetylmuramyl tripeptide in the cytosol. N Acetyl D glucosamine anhydrous N Acetylmuramyl tetrapeptide L D carboxypeptidase, encoded by ldcA [b1192].
- N Acetyl D glucosamine anhydrous N Acetylmuramyl tetrapeptide + H2O -> N Acetyl D glucosamine + 1 6 anhydrous N Acetylmuramyl tetrapeptide in the cytosol. N Acetyl D glucosamine anhydrous N Acetylmuramyl tetrapeptide beta 1 4 N acetylglucosaminidase, encoded by nagZ [b1107].
- 1 6 anhydrous N Acetylmuramyl tetrapeptide + H2O -> L alanine D glutamate meso 2 6 diaminoheptanedioate D alanine + 1 6 anhydrous N Acetylmuramate in the cytosol. anhydrous N Acetylmuramyl tetrapeptide amidase, encoded by ampD [b0110].
- 1 6 anhydrous N Acetylmuramyl tetrapeptide + H2O -> D Alanine + 1 6 anhydrous N Acetylmuramyl tripeptide in the cytosol. anhydrous N Acetylmuramyl tetrapeptide L D carboxypeptidase, encoded by ldcA [b1192].
- H2O + two disacharide linked murein units pentapeptide crosslinked tetrapeptide A2pm D ala middle of chain -> two linked disacharide pentapeptide and tetrapeptide murein units uncrosslinked middle of chain in the periplasm. murein D D endopeptidase murein5px4p periplasm, encoded by dacB [b3182] or mepA [b2328] or pbpG [b2134].
- H2O + three disacharide linked murein units tetrapeptide crosslinked tetrapeptide A2pm D ala tetrapeptide corsslinked tetrapeptide A2pm D ala middle of chain -> three disacharide linked murein units tetrapeptide crosslinked tetrapeptide A2pm D ala one uncrosslinked tetrapaptide middle of chain in the periplasm. murein D D endopeptidase murein4px4px4p periplasm, encoded by dacB [b3182] or mepA [b2328] or pbpG [b2134].
- three disacharide linked murein units tetrapeptide crosslinked tetrapeptide A2pm D ala one uncrosslinked tetrapaptide middle of chain -> N Acetyl D glucosamine anhydrous N Acetylmuramyl tetrapeptide + two disacharide linked murein units tetrapeptide corsslinked tetrapeptide A2pm D ala middle of chain in the periplasm. murein lytic transglycosylase murein4px4p4p periplasm, encoded by slt [b4392] or mltA [b2813] or mltB [b2701] or emtA [b1193] or mltC [b2963].
- H2O + two disacharide linked murein units tetrapeptide corsslinked tetrapeptide A2pm D ala middle of chain -> two linked disacharide tetrapeptide murein units uncrosslinked middle of chain in the periplasm. murein D D endopeptidase murein4px4p periplasm, encoded by dacB [b3182] or mepA [b2328] or pbpG [b2134].
- two linked disacharide tetrapeptide murein units uncrosslinked middle of chain -> 2 N Acetyl D glucosamine anhydrous N Acetylmuramyl tetrapeptide in the periplasm. murein lytic transglycosylase murein4p4p periplasm, encoded by slt [b4392] or mltA [b2813] or mltB [b2701] or emtA [b1193] or mltC [b2963].
- H2O + two disacharide linked murein units tripeptide crosslinked tripeptide A2pm A2pm middle of chain -> two linked disacharide tripeptide murein units uncrosslinked middle of chain in the periplasm. murein L D endopeptidase murein3px3p periplasm, no gene assigned.
- two linked disacharide tripeptide murein units uncrosslinked middle of chain -> 2 N Acetyl D glucosamine anhydrous N Acetylmuramyl tripeptide in the periplasm. murein lytic transglycosylase murein3p3p periplasm, encoded by slt [b4392] or mltA [b2813] or mltB [b2701] or emtA [b1193] or mltC [b2963].
- H2O + two disacharide linked murein units pentapeptide corsslinked tripeptide A2pm A2pm middle of chain -> two linked disacharide pentapeptide and tripeptide murein units uncrosslinked middle of chain in the periplasm. murein L D endopeptidase murein5px3p periplasm, no gene assigned.

Genes: mppA, oppB, oppC, oppD, oppF, ldcA, oppA, nagK, ampD, amiB, amiA, amiC, nagZ, ampG, ddpX, ycjG, anmK, mpaA, pepD, dacB, mepA, pbpG, slt, mltA, mltB, emtA, mltC, mpl